# Fructose and mannose metabolism - Corynebacterium pseudotuberculosis 258
KEGG pathway coe00051
Organism: Corynebacterium pseudotuberculosis 258 (Prokaryotes > Bacteria > Actinomycetota > Corynebacterium)
Projected from a reference pathway through KEGG orthologs, so not all of it need apply to this organism.
Class: Metabolism > Carbohydrate metabolism

[GDP-Man biosynthesis, Fru-6P => GDP-Man (module M01000, complete in this genome)]
1) D-Fructose 6-phosphate <=> D-Mannose 6-phosphate. D-Mannose 6-phosphate <=> D-Fructose 6-phosphate (R00772, EC 5.3.1.8). Catalysed by mannose-6-phosphate isomerase: manA (CP258_02715).
2) D-Mannose 6-phosphate <=> D-Mannose 1-phosphate (R01818, EC 5.4.2.8). Catalysed by phosphomannomutase: CP258_00940, CP258_02535, CP258_02705.
3) D-Mannose 1-phosphate => GDP-mannose. GTP + D-Mannose 1-phosphate <=> Diphosphate + GDP-mannose (R00885, EC 2.7.7.13). Catalysed by mannose-1-phosphate guanylyltransferase: CP258_02680.

[Further reactions]
D-Fructose 6-phosphate => D-Fructose 1,6-bisphosphate. ATP + D-Fructose 6-phosphate <=> ADP + D-Fructose 1,6-bisphosphate (R00756, EC 2.7.1.11). Catalysed by ATP-dependent phosphofructokinase / diphosphate-dependent phosphofructokinase: CP258_04575.
D-Fructose 1,6-bisphosphate => D-Fructose 6-phosphate. D-Fructose 1,6-bisphosphate + H2O <=> D-Fructose 6-phosphate + Orthophosphate (R00762, EC 3.1.3.11). Catalysed by fructose-1,6-bisphosphatase II: glpX (CP258_03860).
D-Fructose 6-phosphate <=> D-Fructose 1,6-bisphosphate. Diphosphate + D-Fructose 6-phosphate <=> Orthophosphate + D-Fructose 1,6-bisphosphate (R00764, EC 2.7.1.90). Catalysed by ATP-dependent phosphofructokinase / diphosphate-dependent phosphofructokinase: CP258_04575.
D-Fructose 1,6-bisphosphate <=> D-Glyceraldehyde 3-phosphate. D-Fructose 1,6-bisphosphate <=> Glycerone phosphate + D-Glyceraldehyde 3-phosphate (R01068, EC 4.1.2.13). Catalysed by fructose-bisphosphate aldolase, class II: fbaA (CP258_09630).
D-Glyceraldehyde 3-phosphate <=> Glycerone phosphate (R01015, EC 5.3.1.1). Catalysed by triosephosphate isomerase (TIM): CP258_05735.
D-Fructose 1-phosphate <=> Glycerone phosphate + D-Glyceraldehyde (R02568, EC 4.1.2.13). Catalysed by fructose-bisphosphate aldolase, class II: fbaA.
D-Fructose 1-phosphate => D-Fructose 1,6-bisphosphate. ATP + D-Fructose 1-phosphate <=> ADP + D-Fructose 1,6-bisphosphate (R13203, EC 2.7.1.56). Catalysed by 1-phosphofructokinase: CP258_06405.
D-Fructose => D-Fructose 1-phosphate. Protein N(pi)-phospho-L-histidine + D-Fructose <=> Protein histidine + D-Fructose 1-phosphate (R03232, EC 2.7.1.202). Catalysed by fructose PTS system EIIBC or EIIC component: CP258_06410.
D-Mannose => D-Mannose 6-phosphate. Protein N(pi)-phospho-L-histidine + D-Mannose <=> Protein histidine + D-Mannose 6-phosphate (R02630, EC 2.7.1.191). Catalysed by mannose PTS system EIIBCA component: CP258_06845.
D-Allose 6-phosphate <=> D-Allulose 6-phosphate (R09030, EC 5.3.1.6). Catalysed by ribose 5-phosphate isomerase B: CP258_08195.

[Modules complete in this genome]
GDP-Man biosynthesis, Fru-6P => GDP-Man (M01000)
